One subsystem of iEcun (maureencarey/paradigm), a genome-scale metabolic model of an organism or community that the file does not name: 3 reactions.
The model file names no subsystems; reactions are grouped by the subsystem or pathway that their identifiers have in BiGG, VMH, KEGG or MetaCyc, so a group may be only a fragment of its pathway.

1. GRTT2
   3-hydroxy-geranyl diphsophate + Isopentenyl diphosphate → 3-hydroxy-farnesyl diphosphate + Diphosphate  (cytoplasm)

2. FRTT2
   3-hydroxy-farnesyl diphosphate + Isopentenyl diphosphate → 3-hydroxy-geranylgeranyl diphosphate + Diphosphate  (cytoplasm)

3. AGAIAGT
   2,3-O-phytanyl-sn-glycero-1-phospho-myo-inositol + UDP-N-acetyl-D-glucosamine → N-Acetyl-D-glucosaminyl archaetidylinositol + H+ + UDP  (cytoplasm)

Subsystem: Lipid & Cell Wall Metabolism